Model Exported from COBRA Toolbox (MauxFear/MAFBA): Inorganic Ion Transport and Metabolism
Organism: Escherichia coli str. K-12 substr. MG1655
126 reactions and 86 genes.

- 2 O2 + Hydrogen sulfide → 2 H+ + Sulfate in the cytosol. Hydrogen sulfide oxidation, no gene assigned.
- O2 [periplasm] → O2 [cytosol]. O2 transport via diffusion (periplasm), spontaneous (no gene).
- ATP [cytosol] + H2O [cytosol] + Sulfate [periplasm] → H+ [cytosol] + ADP [cytosol] + Phosphate [cytosol] + Sulfate [cytosol] + 0.000418525 P [unknownCompartment4] + 0.000418525 M [unknownCompartment4]. Sulfate transport via ABC system (periplasm) (EC 3.6.3.25, 3.6.3.29, 7.3.2.3, 7.3.2.5), encoded by (cysW [b2423] and cysU [b2424] and cysA [b2422] and cysP [b2425]) or (modB [b0764] and modC [b0765] and modA [b0763]) or (cysA [b2422] and cysW [b2423] and cysU [b2424] and sbp [b3917]).
- ATP [cytosol] + H2O [cytosol] + Thiosulfate [periplasm] → H+ [cytosol] + ADP [cytosol] + Phosphate [cytosol] + Thiosulfate [cytosol] + 0.000643541 P [unknownCompartment4] + 0.000643541 M [unknownCompartment4]. Thiosulfate transport via ABC system (periplasm) (EC 3.6.3.25, 7.3.2.3), encoded by (cysW [b2423] and cysA [b2422] and cysU [b2424] and sbp [b3917]) or (cysA [b2422] and cysP [b2425] and cysU [b2424] and cysW [b2423]).
- O2 [cytosol] + Isethionic acid [cytosol] + Reduced FMN [cytosol] → H+ [cytosol] + Sulfite [cytosol] + H2O [cytosol] + FMN [cytosol] + Glycolaldehyde [cytosol] + 0.0211535 P [unknownCompartment4]. FMNH2-dependent monooxygenase (EC 1.14.14.5), encoded by ssuD [b0935].
- ATP [cytosol] + H2O [cytosol] + Generic ferrioxamine-Fe-III [periplasm] → H+ [cytosol] + ADP [cytosol] + Phosphate [cytosol] + Generic ferrioxamine-Fe-III [cytosol] + 0.000605808 P [unknownCompartment4] + 0.000605808 M [unknownCompartment4]. Ferroxamine transport via ABC system (periplasm) (EC 3.6.3.34, 7.2.2.16, 7.2.2.17, 7.2.2.18), encoded by fhuD [b0152] and fhuB [b0153] and fhuC [b0151].
- FADH2 [cytosol] + 2 Generic ferrioxamine-Fe-III [cytosol] → 2 H+ [cytosol] + 2 Fe2+ [cytosol] + 2 Ferroxamine minus Fe(3) [cytosol] + FAD [cytosol] + 0.000596625 P [unknownCompartment4]. Ferroxamine reductase, encoded by fhuF [b4367].
- H+ [periplasm] + Fe2+ [cytosol] → H+ [cytosol] + Fe2+ [periplasm] + 0.000652378 P [unknownCompartment4] + 0.000652378 M [unknownCompartment4]. Iron (Fe+2) transport out via proton antiport (periplasm), encoded by fieF [b3915].
- Fe2+ [periplasm] + ATP [cytosol] + H2O [cytosol] → H+ [cytosol] + ADP [cytosol] + Phosphate [cytosol] + Fe2+ [cytosol] + 0.00167367 P [unknownCompartment4] + 0.00167367 M [unknownCompartment4]. Iron (II) transport via ABC system (periplasm), encoded by feoB [b3409].
- 4 Fe2+ [periplasm] + 4 H+ [periplasm] + O2 [periplasm] → 2 H2O [periplasm] + 4 Fe3+ [periplasm] + 0.0020618 P [unknownCompartment4]. Ferroxidase (EC 1.16.3.1), encoded by cueO [b0123] or bfr [b3336].
- ATP [cytosol] + H2O [cytosol] + Fe3+ [periplasm] → H+ [cytosol] + ADP [cytosol] + Phosphate [cytosol] + Fe3+ [cytosol]. Iron (III) transport via ABC system (periplasm to cytoplasm) (EC 3.6.3.30), no gene assigned.
- Fe2+ [periplasm] + H+ [periplasm] → H+ [cytosol] + Fe2+ [cytosol] + 0.000875609 P [unknownCompartment4] + 0.000875609 M [unknownCompartment4]. Iron (II) transport in via proton symport (periplasm), encoded by mntH [b2392].
- Fe2+ [periplasm] → Fe2+ [cytosol] + 0.000524744 P [unknownCompartment4] + 0.000524744 M [unknownCompartment4]. Iron (+2) transport in via permease (no H+), encoded by zupT [b3040].
- H+ [periplasm] + Ferroxamine minus Fe(3) [cytosol] → H+ [cytosol] + Ferroxamine minus Fe(3) [periplasm]. Ferroxamine (minus Fe3) secretion (to periplasm), no gene assigned.
- H+ [periplasm] + Ferroxamine minus Fe(3) [periplasm] → H+ [cytosol] + Ferroxamine minus Fe(3) [extracellular space]. Ferroxamine (minus Fe3) secretion (to extracellular), no gene assigned.
- Fe3+ + Ferroxamine minus Fe(3) → Generic ferrioxamine-Fe-III in the extracellular space. Ferroxamine Fe3-loading reaction (spontaneous), spontaneous (no gene).
- 2 Generic ferrioxamine-Fe-III [cytosol] + Reduced FMN [cytosol] → 2 H+ [cytosol] + 2 Fe2+ [cytosol] + FMN [cytosol] + 2 Ferroxamine minus Fe(3) [cytosol] + 0.000596625 P [unknownCompartment4]. Ferroxamine reductase, encoded by fhuF [b4367].
- 2 Generic ferrioxamine-Fe-III [cytosol] + Reduced riboflavin [cytosol] → 2 H+ [cytosol] + 2 Fe2+ [cytosol] + Riboflavin [cytosol] + 2 Ferroxamine minus Fe(3) [cytosol] + 0.000596625 P [unknownCompartment4]. Ferroxamine reductase, encoded by fhuF [b4367].
- ATP [cytosol] + Fe-enterobactin [periplasm] + H2O [cytosol] → H+ [cytosol] + ADP [cytosol] + Phosphate [cytosol] + Fe-enterobactin [cytosol] + 0.000608285 P [unknownCompartment4] + 0.000608285 M [unknownCompartment4]. Fe-enterobactin transport via ABC system (periplasm) (EC 3.6.3.34, 7.2.2.16, 7.2.2.17, 7.2.2.18), encoded by fepG [b0589] and fepB [b0592] and fepD [b0590] and fepC [b0588].
- FADH2 + 2 Fe-enterobactin → 2 H+ + 2 Fe2+ + 2 Enterochelin + FAD in the cytosol. Fe-enterobactin reduction (Fe(III)-unloading), no gene assigned.
- 3 H2O [cytosol] + Enterochelin [cytosol] → 3 H+ [cytosol] + 3 2,3-dihydroxybenzoylserine [cytosol] + 0.00658774 P [unknownCompartment4]. Enterochelin Esterase (EC 3.1.1), encoded by fes [b0585].
- Reduced riboflavin + 2 Fe-enterobactin → 2 H+ + 2 Fe2+ + Riboflavin + 2 Enterochelin in the cytosol. Fe-enterobactin reduction (Fe(III)-unloading), no gene assigned.
- Reduced FMN + 2 Fe-enterobactin → 2 H+ + 2 Fe2+ + FMN + 2 Enterochelin in the cytosol. Fe-enterobactin reduction (Fe(III)-unloading), no gene assigned.
- H2O [cytosol] + Fe-enterobactin [cytosol] → 2-3-dihydroxybenzoylserine trimer-Fe-III [cytosol] + 0.000904497 P [unknownCompartment4]. Enterochelin Esterase (Fe containing), encoded by fes [b0585].
- NADPH [cytosol] + 2 2-3-dihydroxybenzoylserine trimer-Fe-III [cytosol] → 3 H+ [cytosol] + 2 Fe2+ [cytosol] + 2 2-3-dihydroxybenzoylserine trimer [cytosol] + NADP+ [cytosol] + 0.00853207 P [unknownCompartment4]. Fe(III)-(2,3-dihydroxybenzoylserine)3 reductase via NADPH (EC 1.16.1.9), encoded by nfeF [b3070].
- NADPH [cytosol] + 2 Fe-enterobactin [cytosol] → H+ [cytosol] + 2 Fe2+ [cytosol] + NADP+ [cytosol] + 2 Enterochelin [cytosol] + 0.00853207 P [unknownCompartment4]. Fe-enterobactin reduction via nadph (EC 1.16.1.9), encoded by nfeF [b3070].
- ATP [cytosol] + Ferrichrome [periplasm] + H2O [cytosol] → H+ [cytosol] + ADP [cytosol] + Phosphate [cytosol] + Ferrichrome [cytosol] + 0.000605808 P [unknownCompartment4] + 0.000605808 M [unknownCompartment4]. Ferrichrome transport via ABC system (periplasm) (EC 3.6.3.34, 7.2.2.16, 7.2.2.17, 7.2.2.18), encoded by fhuB [b0153] and fhuD [b0152] and fhuC [b0151].
- 2 Ferrichrome + Reduced riboflavin → 2 H+ + 2 Ferrichrome minus Fe(III) + 2 Fe2+ + Riboflavin in the cytosol. Ferrichrome reductase, no gene assigned.
- H+ [periplasm] + Ferrichrome minus Fe(III) [cytosol] → H+ [cytosol] + Ferrichrome minus Fe(III) [periplasm]. Ferrichrome (minus Fe) secretion (to periplasm), no gene assigned.
- H+ [periplasm] + Ferrichrome minus Fe(III) [periplasm] → H+ [cytosol] + Ferrichrome minus Fe(III) [extracellular space]. Ferrichrome (minus Fe) secretion (to extracellular), no gene assigned.
- Ferrichrome minus Fe(III) + Fe3+ → Ferrichrome in the extracellular space. Ferrichrome Fe(III)-loading reaction (spontaneous), spontaneous (no gene).
- FADH2 + 2 Ferrichrome → 2 H+ + 2 Ferrichrome minus Fe(III) + 2 Fe2+ + FAD in the cytosol. Ferrichrome reductase, no gene assigned.
- 2 Ferrichrome + Reduced FMN → 2 H+ + 2 Ferrichrome minus Fe(III) + 2 Fe2+ + FMN in the cytosol. Ferrichrome reductase, no gene assigned.
- ATP [cytosol] + H2O [cytosol] + Fe(III)dicitrate [periplasm] → H+ [cytosol] + ADP [cytosol] + Phosphate [cytosol] + Fe3+ [cytosol] + 2 Citrate [cytosol] + 0.000596897 P [unknownCompartment4] + 0.000596897 M [unknownCompartment4]. Iron transport from ferric-dicitrate via ABC system (periplasm) (EC 3.6.3.34, 7.2.2.16, 7.2.2.17, 7.2.2.18), encoded by fecE [b4287] and fecD [b4288] and fecC [b4289] and fecB [b4290].
- O2 [cytosol] + Reduced FMN [cytosol] + Ethanesulfonate [cytosol] → H+ [cytosol] + Sulfite [cytosol] + H2O [cytosol] + FMN [cytosol] + Acetaldehyde [cytosol] + 0.0211535 P [unknownCompartment4]. FMNH2-dependent monooxygenase (ethanesulfonate) (EC 1.14.14.5), encoded by ssuD [b0935].
- O2 [cytosol] + Butanesulfonate [cytosol] + Reduced FMN [cytosol] → H+ [cytosol] + Butanal [cytosol] + Sulfite [cytosol] + H2O [cytosol] + FMN [cytosol] + 0.0211535 P [unknownCompartment4]. FMNH2-dependent monooxygenase (butanesulfonate) (EC 1.14.14.5), encoded by ssuD [b0935].
- H+ [periplasm] + Enterochelin [periplasm] → H+ [cytosol] + Enterochelin [extracellular space] + 0.00106476 P [unknownCompartment4]. Enterochelin transport (secretion periplasm), encoded by tolC [b3035].
- Enterochelin + Fe3+ → Fe-enterobactin in the extracellular space. Enterobactin Fe(III) binding (spontaneous), spontaneous (no gene).
- Sulfoacetate [cytosol] + O2 [cytosol] + Reduced FMN [cytosol] → H+ [cytosol] + Glyoxylate [cytosol] + Sulfite [cytosol] + H2O [cytosol] + FMN [cytosol] + 0.0211535 P [unknownCompartment4]. FMNH2-dependent monooxygenase (sulfoacetate) (EC 1.14.14.5), encoded by ssuD [b0935].
- Hydrogen cyanide [periplasm] + Thiosulfate [periplasm] → Thiocyanate [periplasm] + H+ [periplasm] + Sulfite [periplasm] + 2.17468e-05 P [unknownCompartment4]. Cyanide sulfurtransferase (periplasmic) (EC 2.8.1.1), encoded by pspE [b1308].
- ATP [cytosol] + H2O [cytosol] + Cu+ [cytosol] → H+ [cytosol] + ADP [cytosol] + Phosphate [cytosol] + Cu+ [periplasm] + 0.000402353 P [unknownCompartment4] + 0.000402353 M [unknownCompartment4]. Copper (Cu +1) ABC transporter (periplasm) (EC 3.6.3.54, 7.2.2.8), encoded by copA [b0484].
- 4 H+ [periplasm] + O2 [periplasm] + 4 Cu+ [periplasm] → 4 Copper [periplasm] + 2 H2O [periplasm] + 0.00156024 P [unknownCompartment4]. Cuprous Oxidase (Cu+1) (EC 1.16.3), encoded by cueO [b0123].
- Copper [periplasm] → Copper [cytosol] + 0.000524744 P [unknownCompartment4] + 0.000524744 M [unknownCompartment4]. Copper transport in via permease (no H+), encoded by zupT [b3040].
- ATP [cytosol] + H2O [cytosol] + Copper [cytosol] → H+ [cytosol] + Copper [periplasm] + ADP [cytosol] + Phosphate [cytosol] + 0.000111644 P [unknownCompartment4] + 0.000111644 M [unknownCompartment4]. Copper (Cu+2) ABC transporter (periplasm) (EC 3.6.3.5, 7.2.2.12), encoded by zntA [b3469].
- Mercury charged 2 [cytosol] + ATP [cytosol] + H2O [cytosol] → H+ [cytosol] + ADP [cytosol] + Phosphate [cytosol] + Mercury charged 2 [periplasm] + 0.000111644 P [unknownCompartment4] + 0.000111644 M [unknownCompartment4]. Mercury (Hg+2) ABC transporter (periplasm) (EC 3.6.3.5, 7.2.2.12), encoded by zntA [b3469].
- O2 [cytosol] + Reduced FMN [cytosol] + Methanesulfonate [cytosol] → H+ [cytosol] + Formaldehyde [cytosol] + Sulfite [cytosol] + H2O [cytosol] + FMN [cytosol] + 0.0211535 P [unknownCompartment4]. FMNH2-dependent monooxygenase (methanesulfonate) (EC 1.14.14.5), encoded by ssuD [b0935].
- FADH2 + 2 Aerobactin → 2 H+ + 2 Fe2+ + FAD + 2 Aerobactin minus Fe3 in the cytosol. Aerobactin reductase, no gene assigned.
- H+ [periplasm] + Aerobactin minus Fe3 [cytosol] → H+ [cytosol] + Aerobactin minus Fe3 [periplasm]. Aerobactin secretion (to periplasm), no gene assigned.
- Reduced FMN + 2 Aerobactin → 2 H+ + 2 Fe2+ + FMN + 2 Aerobactin minus Fe3 in the cytosol. Aerobactin reductase, no gene assigned.
- Reduced riboflavin + 2 Aerobactin → 2 H+ + 2 Fe2+ + Riboflavin + 2 Aerobactin minus Fe3 in the cytosol. Aerobactin reductase, no gene assigned.
- Aerobactin minus Fe3 + Fe3+ → Aerobactin in the extracellular space. Aerobactin Fe-loading reaction (spontaneous), spontaneous (no gene).
- H+ [extracellular space] + Silver [cytosol] → H+ [cytosol] + Silver [extracellular space] + 0.0043892 P [unknownCompartment4] + 0.0043892 M [unknownCompartment4]. Silver transport out via proton antiport, encoded by cusC [b0572] and cusB [b0574] and cusF [b0573] and cusA [b0575].
- FADH2 + 2 Coprogen → 2 H+ + 2 Fe2+ + 2 Coprogen unloaded (no Fe(III)) + FAD in the cytosol. Coprogen(Fe(III)) reductase, no gene assigned.
- H+ [periplasm] + Coprogen unloaded (no Fe(III)) [cytosol] → H+ [cytosol] + Coprogen unloaded (no Fe(III)) [periplasm]. Coprogen unloaded secretion, no gene assigned.
- H+ [periplasm] + Coprogen unloaded (no Fe(III)) [periplasm] → Coprogen unloaded (no Fe(III)) [extracellular space] + H+ [cytosol]. Coprogen unloaded secretion (extracellular), no gene assigned.
- Coprogen unloaded (no Fe(III)) + Fe3+ → Coprogen in the extracellular space. Coprogen Fe-loading reaction (spontaneaous), spontaneous (no gene).
- 2 Coprogen + Reduced FMN → 2 H+ + 2 Fe2+ + 2 Coprogen unloaded (no Fe(III)) + FMN in the cytosol. Coprogen(Fe(III)) reductase, no gene assigned.
- 2 Coprogen + Reduced riboflavin → 2 H+ + 2 Fe2+ + 2 Coprogen unloaded (no Fe(III)) + Riboflavin in the cytosol. Coprogen(Fe(III)) reductase, no gene assigned.
- ATP [cytosol] + Tungstate [periplasm] + H2O [cytosol] → H+ [cytosol] + ADP [cytosol] + Phosphate [cytosol] + Tungstate [cytosol] + 0.000418525 P [unknownCompartment4] + 0.000418525 M [unknownCompartment4]. Tungstate transport via ABC system (periplasm) (EC 3.6.3.29, 7.3.2.5), encoded by modB [b0764] and modC [b0765] and modA [b0763].
- ATP [cytosol] + Molybdate [periplasm] + H2O [cytosol] → H+ [cytosol] + ADP [cytosol] + Phosphate [cytosol] + Molybdate [cytosol] + 0.000418525 P [unknownCompartment4] + 0.000418525 M [unknownCompartment4]. Molybdate transport via ABC system (periplasm) (EC 3.6.3.25, 3.6.3.29, 7.3.2.3, 7.3.2.5), encoded by (modB [b0764] and modC [b0765] and modA [b0763]) or (cysA [b2422] and cysW [b2423] and cysU [b2424] and sbp [b3917]) or (cysP [b2425] and cysA [b2422] and cysW [b2423] and cysU [b2424]).
- 3 H+ [periplasm] + 2 Sodium [cytosol] → 3 H+ [cytosol] + 2 Sodium [periplasm] + 0.00112394 P [unknownCompartment4] + 0.00112394 M [unknownCompartment4]. Sodium proton antiporter (H:NA is 1.5) (periplasm), encoded by nhaB [b1186].
- 2 H+ [periplasm] + Sodium [cytosol] → 2 H+ [cytosol] + Sodium [periplasm] + 0.000819381 P [unknownCompartment4] + 0.000819381 M [unknownCompartment4]. Sodium proton antiporter (H:NA is 2) (periplasm), encoded by nhaA [b0019].
- Ammonium [periplasm] → Ammonium [cytosol]. Ammonia reversible transport (periplasm), encoded by amtB [b0451] (can also be spontaneous).
- ATP [cytosol] + H2O [cytosol] + Phosphate [periplasm] → H+ [cytosol] + ADP [cytosol] + 2 Phosphate [cytosol] + 0.00113174 P [unknownCompartment4] + 0.00113174 M [unknownCompartment4]. Phosphate transport via ABC system (uptake, periplasm) (EC 3.6.3.27, 7.3.2.1), encoded by pstB [b3725] and pstC [b3727] and pstS [b3728] and pstA [b3726].
- ATP [cytosol] + H2O [cytosol] + Fe(III)hydroxamate [periplasm] → H+ [cytosol] + ADP [cytosol] + Phosphate [cytosol] + Fe(III)hydroxamate [cytosol] + 0.000605808 P [unknownCompartment4] + 0.000605808 M [unknownCompartment4]. Ferric-dicitrate transport via ABC system (periplasm) (EC 3.6.3.34, 7.2.2.16, 7.2.2.17, 7.2.2.18), encoded by fhuC [b0151] and fhuD [b0152] and fhuB [b0153].
- Reduced FMN + 2 Fe(III)hydroxamate → 2 H+ + 2 Fe(III)hydoxamate, unloaded + 2 Fe2+ + FMN in the cytosol. Fe(III)hydroxamate reductase, no gene assigned.
- H+ [periplasm] + Fe(III)hydoxamate, unloaded [cytosol] → H+ [cytosol] + Fe(III)hydoxamate, unloaded [periplasm]. Fe(III)hydroxamate unloaded secretion, no gene assigned.
- H+ [periplasm] + Fe(III)hydoxamate, unloaded [periplasm] → H+ [cytosol] + Fe(III)hydoxamate, unloaded [extracellular space]. Fe(III)hydroxamate unloaded secretion (extracellular), no gene assigned.
- Fe3+ + Fe(III)hydoxamate, unloaded → Fe(III)hydroxamate in the extracellular space. Fe(III) hydroxamate Fe-loading reaction (spontaneaous), spontaneous (no gene).
- 2 Fe(III)hydroxamate + Reduced riboflavin → 2 H+ + 2 Fe(III)hydoxamate, unloaded + 2 Fe2+ + Riboflavin in the cytosol. Fe(III)hydroxamate reductase, no gene assigned.
- FADH2 + 2 Fe(III)hydroxamate → 2 H+ + 2 Fe(III)hydoxamate, unloaded + 2 Fe2+ + FAD in the cytosol. Fe(III)hydroxamate reductase, no gene assigned.
- H+ [periplasm] + Sodium [cytosol] → H+ [cytosol] + Sodium [periplasm] + 0.00077603 P [unknownCompartment4] + 0.00077603 M [unknownCompartment4]. Sodium transport out via proton antiport (cytoplasm to periplasm), encoded by mdfA [b0842] or chaA [b1216].
- H+ [periplasm] + Mercury charged 2 [cytosol] → H+ [cytosol] + Mercury charged 2 [periplasm] + 0.000652378 P [unknownCompartment4] + 0.000652378 M [unknownCompartment4]. Mercury (Hg+2) transport out via proton antiport (periplasm), encoded by fieF [b3915].
- H+ [periplasm] + Sulfate [periplasm] → H+ [cytosol] + Sulfate [cytosol] + 0.000580616 P [unknownCompartment4] + 0.000580616 M [unknownCompartment4]. Sulfate transport in via proton symport (periplasm to cytoplasm), encoded by cysZ [b2413].
- H+ [cytosol] + 2 Chloride [periplasm] → H+ [periplasm] + 2 Chloride [cytosol] + 0.000997558 P [unknownCompartment4] + 0.000997558 M [unknownCompartment4]. Chloride transport out via proton antiport (2:1) (periplasm), encoded by clcA [b0155].
- ATP [cytosol] + Selenate [periplasm] + H2O [cytosol] → H+ [cytosol] + ADP [cytosol] + Phosphate [cytosol] + Selenate [cytosol] + 0.000643541 P [unknownCompartment4] + 0.000643541 M [unknownCompartment4]. Selenatenate transport via ABC system (periplasm) (EC 3.6.3.25, 7.3.2.3), encoded by (cysW [b2423] and cysA [b2422] and cysP [b2425] and cysU [b2424]) or (cysW [b2423] and cysA [b2422] and sbp [b3917] and cysU [b2424]).
- Menaquinol 8 [cytosol] + Selenate [cytosol] → Selenite [cytosol] + H2O [cytosol] + Menaquinone 8 [cytosol] + 0.000446503 P [unknownCompartment4] + 0.000446503 M [unknownCompartment4]. Selenate reductase (EC 1.8.99.-), encoded by ynfG [b1589] and ynfH [b1590] and ynfF [b1588] and ynfE [b1587].
- 2 H+ + 4 Reduced glutathione + Selenite → Selenodiglutathione + 3 H2O + Oxidized glutathione in the cytosol. Selenate glutathione reductase, no gene assigned.
- H+ + Selenodiglutathione + NADPH → Reduced glutathione + NADP+ + Glutathiolselenolate in the cytosol. Selenate glutathione reductase II, no gene assigned.
- Glutathiolselenolate + NADPH → Reduced glutathione + NADP+ + Selenide in the cytosol. Selenate glutathione reductase III, no gene assigned.
- 2 Reduced glutathione [cytosol] + Arsenate [cytosol] → Arsenite [cytosol] + H2O [cytosol] + Oxidized glutathione [cytosol] + 0.0584127 P [unknownCompartment4]. Arsenate reductase (EC 1.20.4.1), encoded by grxB [b1064] and arsC [b3503].
- ATP [cytosol] + H2O [cytosol] + 2-3-dihydroxybenzoylserine trimer-Fe-III [periplasm] → H+ [cytosol] + ADP [cytosol] + Phosphate [cytosol] + 2-3-dihydroxybenzoylserine trimer-Fe-III [cytosol] + 0.000608285 P [unknownCompartment4] + 0.000608285 M [unknownCompartment4]. 23dhbsz3 Fe III transport via ABC system periplasm (EC 3.6.3.34, 7.2.2.16, 7.2.2.17, 7.2.2.18), encoded by fepC [b0588] and fepG [b0589] and fepD [b0590] and fepB [b0592].
- 2 Citrate + Fe3+ → Fe(III)dicitrate in the extracellular space. Dicitrate Fe(III) binding (spontaneous), spontaneous (no gene).
- H+ [periplasm] + Phosphate [periplasm] → H+ [cytosol] + Phosphate [cytosol] + 0.00105779 P [unknownCompartment4] + 0.00105779 M [unknownCompartment4]. Phosphate reversible transport via symport (periplasm), encoded by pitA [b3493] or pitB [b2987].
- Chloride [periplasm] → Chloride [cytosol]. Chloride ion transport in via diffusion (periplasm), encoded by clcB [b1592].
- Phosphate [cytosol] → Phosphate [periplasm]. Phosphate export via facillated diffusion (periplasm), encoded by yjbB [b4020].
- Selenite [periplasm] + ATP [cytosol] + H2O [cytosol] → H+ [cytosol] + ADP [cytosol] + Phosphate [cytosol] + Selenite [cytosol] + 0.000643541 P [unknownCompartment4] + 0.000643541 M [unknownCompartment4]. Selenite ABC transporter (periplasm) (EC 3.6.3.25, 7.3.2.3), encoded by (cysW [b2423] and cysA [b2422] and cysP [b2425] and cysU [b2424]) or (cysW [b2423] and cysA [b2422] and sbp [b3917] and cysU [b2424]).
- 2 Fe(III)dicitrate [cytosol] + NADPH [cytosol] → H+ [cytosol] + 2 Fe2+ [cytosol] + NADP+ [cytosol] + 4 Citrate [cytosol] + 0.00853207 P [unknownCompartment4]. Ferric-dicitrate reductase via nadph (EC 1.16.1.9), encoded by nfeF [b3070].
- Acetyl-CoA [cytosol] + Aminomethylphosphonate [cytosol] → 2-N-acetamidomethylphosphonate [cytosol] + CoA [cytosol] + 0.000222318 P [unknownCompartment4]. Aminoalkylphosphonate N-acetyltransferase (EC 2.3.1.-), encoded by phnO [b4093].
- O2 [cytosol] → O2 [periplasm]. O2 transport via diffusion (periplasm), spontaneous (no gene).
- Ammonium [cytosol] → Ammonium [periplasm]. Ammonia reversible transport (periplasm), encoded by amtB [b0451] (can also be spontaneous).
- H+ [periplasm] + Potassium [periplasm] → H+ [cytosol] + Potassium [cytosol] + 0.00091264 P [unknownCompartment4] + 0.00091264 M [unknownCompartment4]. Potassium transport in via proton symport (periplasm), encoded by (trkH [b3849] and sapD [b1291] and trkA [b3290]) or kch [b1250] or (sapD [b1291] and trkG [b1363] and trkA [b3290]) or kup [b3747].
- H+ [periplasm] + Potassium [cytosol] → H+ [cytosol] + Potassium [periplasm] + 0.00077603 P [unknownCompartment4] + 0.00077603 M [unknownCompartment4]. Potassium transport out via proton antiport (periplasm), encoded by kefB [b3350] or kefC [b0047] or chaA [b1216] or mdfA [b0842].
- ATP [cytosol] + H2O [cytosol] + Potassium [periplasm] → H+ [cytosol] + ADP [cytosol] + Phosphate [cytosol] + Potassium [cytosol] + 0.000694398 P [unknownCompartment4] + 0.000694398 M [unknownCompartment4]. Potassium ABC transporter (periplasm) (EC 3.6.3.12, 7.2.2.6), encoded by (kdpA [b0698] and kdpB [b0697] and kdpC [b0696]) or (kdpA [b0698] and kdpC [b0696] and kdpB [b0697] and kdpF [b4513]).
- Nitric oxide [periplasm] → Nitric oxide [cytosol]. NO transport (diffusion), spontaneous (no gene).
- Nitric oxide [cytosol] → Nitric oxide [periplasm]. NO transport (diffusion), spontaneous (no gene).
- Nitrous oxide [periplasm] → Nitrous oxide [cytosol]. Nitrious oxide transport (diffusion), spontaneous (no gene).
- Nitrous oxide [cytosol] → Nitrous oxide [periplasm]. Nitrious oxide transport (diffusion), spontaneous (no gene).
- Cadmium [cytosol] + H+ [periplasm] → H+ [cytosol] + Cadmium [periplasm] + 0.000652378 P [unknownCompartment4] + 0.000652378 M [unknownCompartment4]. Cadmium (Cd+2) transport out via proton antiport (periplasm), encoded by fieF [b3915] or zitB [b0752].
- Cadmium [periplasm] → Cadmium [cytosol] + 0.000524744 P [unknownCompartment4] + 0.000524744 M [unknownCompartment4]. Cadmium (+2) transport in via permease (no H+), encoded by zupT [b3040].
- Cadmium [cytosol] + ATP [cytosol] + H2O [cytosol] → H+ [cytosol] + ADP [cytosol] + Cadmium [periplasm] + Phosphate [cytosol] + 0.000111644 P [unknownCompartment4] + 0.000111644 M [unknownCompartment4]. Cadmium (Cd+2) ABC transporter (periplasm) (EC 3.6.3.5, 7.2.2.12), encoded by zntA [b3469].
- Zinc [periplasm] + ATP [cytosol] + H2O [cytosol] → H+ [cytosol] + ADP [cytosol] + Phosphate [cytosol] + Zinc [cytosol] + 0.000409221 P [unknownCompartment4] + 0.000409221 M [unknownCompartment4]. Zinc (Zn+2) transport via ABC system (periplasm) (EC 3.6.3.-), encoded by znuB [b1859] and znuC [b1858] and znuA [b1857].
- Zinc [cytosol] + ATP [cytosol] + H2O [cytosol] → H+ [cytosol] + ADP [cytosol] + Phosphate [cytosol] + Zinc [periplasm] + 0.000111644 P [unknownCompartment4] + 0.000111644 M [unknownCompartment4]. Zinc (Zn+2) ABC transporter, efflux (periplasm) (EC 3.6.3.5, 7.2.2.12), encoded by zntA [b3469].
- Zinc [periplasm] → Zinc [cytosol] + 0.000524744 P [unknownCompartment4] + 0.000524744 M [unknownCompartment4]. Zinc transport in via permease (no H+), encoded by zupT [b3040].
- H+ [periplasm] + Zinc [cytosol] → H+ [cytosol] + Zinc [periplasm] + 0.000652378 P [unknownCompartment4] + 0.000652378 M [unknownCompartment4]. Zinc (Zn+2) transport out via proton antiport (periplasm), encoded by fieF [b3915] or zitB [b0752].
- ATP [cytosol] + H2O [cytosol] + Nickel [periplasm] → H+ [cytosol] + Nickel [cytosol] + ADP [cytosol] + Phosphate [cytosol] + 0.000455435 P [unknownCompartment4] + 0.000455435 M [unknownCompartment4]. Nickel transport via ABC system (uptake, periplasm) (EC 3.6.3.2, 3.6.3.24, 7.2.2.14, 7.2.2.11), encoded by (nikE [b3480] and nikA [b3476] and nikD [b3479] and nikB [b3477] and nikC [b3478]) or mgtA [b4242].
- Nickel [cytosol] + ATP [cytosol] + H2O [cytosol] → H+ [cytosol] + ADP [cytosol] + Phosphate [cytosol] + Nickel [periplasm] + 0.000351835 P [unknownCompartment4] + 0.000351835 M [unknownCompartment4]. Nickle (Ni+2) ABC transporter (periplasm) (EC 3.6.3.24, 7.2.2.11), encoded by zntA [b3469].
- Nickel [periplasm] → Nickel [cytosol] + 0.000724952 P [unknownCompartment4] + 0.000724952 M [unknownCompartment4]. Nickel (+2) transport in via permease (no H+), encoded by corA [b3816].
- Nickel [cytosol] + H+ [periplasm] → H+ [cytosol] + Nickel [periplasm] + 0.000652378 P [unknownCompartment4] + 0.000652378 M [unknownCompartment4]. Nickle (Ni+2) transport out via proton antiport (periplasm), encoded by fieF [b3915] or zitB [b0752].
- H+ [periplasm] + Nitrite [periplasm] → H+ [cytosol] + Nitrite [cytosol] + 0.000565915 P [unknownCompartment4] + 0.000565915 M [unknownCompartment4]. Nitrite transport in via proton symport, reversible (periplasm), encoded by narK [b1223] or nirC [b3367].
- Nitrate [periplasm] + Nitrite [cytosol] → Nitrite [periplasm] + Nitrate [cytosol] + 0.00098456 P [unknownCompartment4] + 0.00098456 M [unknownCompartment4]. Nitrate transport in via nitrite antiport (periplasm), encoded by narK [b1223] or narU [b1469].
- H+ [cytosol] + Nitrite [cytosol] → H+ [periplasm] + Nitrite [periplasm] + 0.000565915 P [unknownCompartment4] + 0.000565915 M [unknownCompartment4]. Nitrite transport in via proton symport, reversible (periplasm), encoded by narK [b1223] or nirC [b3367].
- ATP [cytosol] + Co2+ [cytosol] + H2O [cytosol] → H+ [cytosol] + ADP [cytosol] + Phosphate [cytosol] + Co2+ [periplasm] + 0.000111644 P [unknownCompartment4] + 0.000111644 M [unknownCompartment4]. Cobalt (Co+2) ABC transporter (periplasm) (EC 3.6.3.5, 7.2.2.12), encoded by zntA [b3469].
- Co2+ [periplasm] → Co2+ [cytosol] + 0.000524744 P [unknownCompartment4] + 0.000524744 M [unknownCompartment4]. Cobalt transport in via permease (no H+), encoded by zupT [b3040] or corA [b3816].
- H+ [periplasm] + Co2+ [cytosol] → H+ [cytosol] + Co2+ [periplasm] + 0.000652378 P [unknownCompartment4] + 0.000652378 M [unknownCompartment4]. Cobalt (Co+2) transport out via proton antiport (periplasm), encoded by zitB [b0752] or fieF [b3915].
- ATP [cytosol] + Magnesium [periplasm] + H2O [cytosol] → H+ [cytosol] + Magnesium [cytosol] + ADP [cytosol] + Phosphate [cytosol] + 0.000455435 P [unknownCompartment4] + 0.000455435 M [unknownCompartment4]. Magnesium (Mg+2) ABC transporter (ubtake, periplasm) (EC 3.6.3.2, 7.2.2.14), encoded by mgtA [b4242].
- 2 H+ [periplasm] + Magnesium [cytosol] → 2 H+ [cytosol] + Magnesium [periplasm]. Magnesium (Mg+2) transport in/out via proton antiport (periplasm), no gene assigned.
- Magnesium [periplasm] → Magnesium [cytosol]. Magnesium (+2) transport in via diffusion, encoded by corA [b3816].
- 2 H+ [cytosol] + Magnesium [periplasm] → 2 H+ [periplasm] + Magnesium [cytosol]. Magnesium (Mg+2) transport in/out via proton antiport (periplasm), no gene assigned.
- Sulfur dioxide [periplasm] → Sulfur dioxide [cytosol]. SO2 transport via diffusion (periplasm), spontaneous (no gene).
- Sulfur dioxide [cytosol] → Sulfur dioxide [periplasm]. SO2 transport via diffusion (periplasm), spontaneous (no gene).
- Sodium [periplasm] + Calcium [cytosol] → Calcium [periplasm] + Sodium [cytosol] + 0.000688318 P [unknownCompartment4] + 0.000688318 M [unknownCompartment4]. Calcium / sodium antiporter (1:1), encoded by yrbG [b3196].
- Calcium [periplasm] + Sodium [cytosol] → Sodium [periplasm] + Calcium [cytosol] + 0.000688318 P [unknownCompartment4] + 0.000688318 M [unknownCompartment4]. Calcium / sodium antiporter (1:1), encoded by yrbG [b3196].
- H+ [periplasm] + Calcium [cytosol] → H+ [cytosol] + Calcium [periplasm] + 0.00077603 P [unknownCompartment4] + 0.00077603 M [unknownCompartment4]. Calcium (Ca+2) transport out via proton antiport (periplasm), encoded by chaA [b1216].
- Manganese [periplasm] → Manganese [cytosol] + 0.000524744 P [unknownCompartment4] + 0.000524744 M [unknownCompartment4]. Manganese transport in via permease (no H+), encoded by zupT [b3040].
- Manganese [cytosol] + H+ [periplasm] → H+ [cytosol] + Manganese [periplasm] + 0.000652378 P [unknownCompartment4] + 0.000652378 M [unknownCompartment4]. Manganese (Mn+2) transport out via proton antiport (periplasm), encoded by fieF [b3915] or zitB [b0752].

Genes: cysW, cysU, cysA, cysP, modB, modC, modA, sbp, trkH, sapD, trkA, kch, trkG, kup, ssuD, fhuD, fhuB, fhuC, fepG, fepB, fepD, fepC, fecE, fecD, fecC, fecB, feoB, fes, tolC, pspE, copA, zntA, cueO, bfr, fhuF, cusC, cusB, cusF, cusA, fieF, zitB, znuB, znuC, znuA, mntH, nikE, nikA, nikD, nikB, nikC, mgtA, kdpA, kdpB, kdpC, kdpF, nhaB, nhaA, amtB, narK, nirC, narU, pstB, pstC, pstS, pstA, grxB, arsC, kefB, kefC, chaA, mdfA, cysZ, zupT, corA, yrbG, clcA, ynfG, ynfH, ynfF, ynfE, nfeF, pitA, pitB, clcB, yjbB, phnO